SRR9275086.asm1 (Gibbons-Lab/2021_microbiome_course_data): Fructose and mannose metabolism
Organism: an organism or community that the file does not name
5 reactions and 3 genes.
The model file names no subsystems; reactions are grouped by the subsystem or pathway that their identifiers have in BiGG, VMH, KEGG or MetaCyc, so a group may be only a fragment of its pathway.

- ATP + Beta D-Galactose => ADP + D-Galactose 6-phosphate + H+ in the cytosol. A6PAG2, no gene assigned.
- ATP + Beta-D-fructose => ADP + D-Fructose 6-phosphate + H+ in the cytosol. ABFPT2, no gene assigned.
- D-Fructose 1-phosphate <=> Dihydroxyacetone phosphate + D-Glyceraldehyde in the cytosol. D Fructose 1 phosphate D glyceraldehyde 3 phosphate lyase (EC 4.1.2.13), encoded by k141_47_73.
- GTP + H+ + D-Mannose 1-phosphate => GDP-D-mannose + Diphosphate in the cytosol. Mannose 1 phosphate guanylyltransferase (EC 2.7.7.13), encoded by k141_29_64.
- Nicotinamide adenine dinucleotide + D-Sorbitol => D-Fructose + H+ + Nicotinamide adenine dinucleotide - reduced in the cytosol. D sorbitol dehydrogenase  D fructose producing (EC 1.1.1.14, 1.1.1.15), encoded by k141_47_318.